model_pulcherrima_curado (saranicolesousa/S4WC): Arginine and proline metabolism
Organism: an organism or community that the file does not name
19 reactions and 16 genes.
The model file names no subsystems; reactions are grouped by the subsystem or pathway that their identifiers have in BiGG, VMH, KEGG or MetaCyc, so a group may be only a fragment of its pathway.

- L-glutamic 5-semialdehyde zwitterion + H2O + NAD(1-) -> L-glutamate + 2 H+ + NADH(2-) in the mitochondrion. L-glutamate gamma-semialdehyde:NAD+ oxidoreductase (1.2.1.88), encoded by QBM85466.1.
- acetyl-CoA(4-) + L-glutamate -> N-acetyl-L-glutamate(2-) + coenzyme A(4-) + H+ in the mitochondrion. acetyl-CoA:L-glutamate N-acetyltransferase (2.3.1.1), encoded by QBM87649.1 or QBM86190.1.
- N-acetyl-L-glutamate(2-) + ATP(4-) -> N-acetyl-L-glutamyl 5-phosphate + ADP(3-) in the mitochondrion. ATP:N-acetyl-L-glutamate 5-phosphotransferase (2.7.2.8), encoded by QBM89819.1.
- N-acetyl-L-glutamyl 5-phosphate + 2 H+ + NADPH(4-) -> N-acetyl-L-glutamate 5-semialdehyde + NADP(3-) + phosphate in the mitochondrion. N-acetyl-L-glutamate-5-semialdehyde:NADP+ 5-oxidoreductase (phosphrylating) (1.2.1.38), encoded by QBM89819.1.
- N-acetyl-L-glutamate 5-semialdehyde + L-glutamate -> N(2)-acetyl-L-ornithine zwitterion + 2-oxoglutarate + H+ in the mitochondrion. N2-Acetyl-L-ornithine:2-oxoglutarate aminotransferase (2.6.1.11), encoded by QBM89466.1.
- N(2)-acetyl-L-ornithine zwitterion + L-glutamate -> N-acetyl-L-glutamate(2-) + L-ornithinium(1+) in the mitochondrion. N2-Acetyl-L-ornithine:L-glutamate N-acetyltransferase (2.3.1.35), encoded by QBM86190.1.
- H2O + dioxygen + spermine(4+) -> 3-aminopropanal + hydrogen peroxide + spermidine(3+) + H+ in the cytosol. spermidine:oxygen oxidoreductase (spermidine-forming) (1.5.3.16|1.5.3.17), encoded by QBM88405.1.
- H2O + dioxygen + spermidine(3+) -> 3-aminopropanal + hydrogen peroxide + putrescine + H+ in the cytosol. spermidine:oxygen oxidoreductase (3-aminopropanal-forming) (1.5.3.17), encoded by QBM88405.1.
- L-argininium + H2O -> L-ornithinium(1+) + Urea in the cytosol. L-Arginine amidinohydrolase (3.5.3.1), encoded by QBM88672.1.
- carbamoyl phosphate(2-) + L-ornithinium(1+) -> L-citrulline zwitterion + H+ + phosphate in the cytosol. Carbamoyl-phosphate:L-ornithine carbamoyltransferase (2.1.3.3), encoded by QBM87557.1.
- 2-oxoglutarate + L-ornithinium(1+) -> L-glutamic 5-semialdehyde zwitterion + L-glutamate in the cytosol. L-Ornithine:2-oxo-acid aminotransferase (2.6.1.13), encoded by QBM90132.1.
- L-glutamic 5-semialdehyde zwitterion <-> (S)-1-pyrroline-5-carboxylate + H2O + H+ in the cytosol. spontaneous reaction, no gene assigned.
- (S)-1-pyrroline-5-carboxylate + 2 H+ + NADPH(4-) -> NADP(3-) + L-proline zwitterion in the cytosol. L-Proline:NADP+ 5-oxidoreductase (1.5.1.2), encoded by QBM90140.1.
- (S)-1-pyrroline-5-carboxylate + 2 H+ + NADH(2-) -> NAD(1-) + L-proline zwitterion in the cytosol. L-Proline:NAD+ 5-oxidoreductase (1.5.1.2), encoded by QBM90140.1.
- ATP(4-) + L-glutamate -> ADP(3-) + L-gamma-glutamyl phosphate(2-) in the cytosol. ATP:L-glutamate 5-phosphotransferase (2.7.2.11), encoded by QBM88634.1.
- L-gamma-glutamyl phosphate(2-) + H+ + NADPH(4-) -> L-glutamic 5-semialdehyde zwitterion + NADP(3-) + phosphate in the cytosol. L-glutamate-5-semialdehyde:NADP+ 5-oxidoreductase (phosphorylating) (1.2.1.41), encoded by QBM87517.1.
- H+ + L-ornithinium(1+) -> CO2 + putrescine in the cytosol. L-ornithine carboxy-lyase (putrescine-forming) (4.1.1.17), encoded by QBM90311.1.
- urea-1-carboxylate + H2O + 3 H+ -> 2 CO2 + 2 ammonium in the cytosol. urea-1-carboxylate amidohydrolase (3.5.1.54) (EC 6.3.4.6), encoded by QBM86484.1.
- agmatinium(2+) + H2O -> putrescine + Urea in the cytosol. Agmatine amidinohydrolase (3.5.3.11), encoded by QBM90544.1 or QBM85637.1.

Genes: QBM89819.1, QBM87517.1, QBM85466.1, QBM90140.1, QBM88405.1, QBM87557.1, QBM87649.1, QBM86190.1, QBM89466.1, QBM90132.1, QBM88634.1, QBM88672.1, QBM90311.1, QBM86484.1, QBM90544.1, QBM85637.1